Reactions with no subsystem in Helicobacter pylori oki154
Subsystem of 1382923.3 (emmamglass/PATHGENN), a genome-scale metabolic model of Helicobacter pylori oki154. It holds 77 reactions and 61 genes.
Identifiers like hpye:HPOKI154_06855 are KEGG genes, often of other species, which seem to stand in for this genome's matching genes.

- 5 PRPP + 3 Quinolinate + H+ => 13 CO + 3 Nicotinate ribonucleotide + 6 PPi in the cytosol. Nicotinate Nucleotide Pyrophosphate Phosphoribosyltransferase Carboxylating, encoded by hpye:HPOKI154_06855.
- N-Acetyl-beta-D-glucosamine + ATP <=> 2-acetamido-2-deoxy-1-O-phosphonato-alpha-D-glucopyranose + ADP + H+ in the cytosol. ATP:N-acetyl-D-glucosamine 1-phosphotransferase (EC 2.7.1.162), encoded by psf:PSE_0650.
- H2O + 1,3-Bisphospho-D-glycerate => 3-Phosphoglycerate + Phosphate + H+ in the cytosol. Acylphosphatase (EC 3.6.1.7), encoded by jpo:G7058_10880.
- Adenosine 3-5-bisphosphate + H2O => Phosphate + AMP in the cytosol. 3'(2'),5'-BISPHOSPHATE-NUCLEOTIDASE-RXN (EC 3.1.3.7), encoded by kst:KSMBR1_2007 or dat:HRM2_10850 or capn:CBG49_08815.
- tRNA uridine + C15812 + ATP <=> tRNA containing s2U + C15811 + PPi + AMP in the cytosol. [enzyme]-S-sulfanylcysteine:tRNA-uridine sulfurtransferase(ATP-hydrolysing) (EC 2.8.1.4), encoded by hpye:HPOKI154_06755 or hpye:HPOKI154_07970.
- NAD + 4-(Phosphonooxy)-threonine => NADH + CO2 + 3-Amino-2-oxopropyl phosphate in the cytosol. 4-(phosphonooxy)threonine:NAD oxidoreductase (EC 1.1.1.262), encoded by hpy:HP1583 or rhj:HZY79_12550.
- ATP + Adenylylselenate <=> 3'-Phosphoadenylylselenate + ADP + H+ in the cytosol. ATP:adenylylsulfate 3'-phosphotransferase (EC 2.7.1.25), encoded by ahu:A6A40_03165 or bra:BRADO1063 or brk:CWS35_01960 or pmob:HG718_01310.
- Plastoquinol-9 + 2 Oxidized plastocyanin <=> Plastoquinone A + 2 Reduced plastocyanin + 2 H+ in the cytosol. Plastoquinol:oxidized-plastocyanin oxidoreductase (EC 1.10.9.1), encoded by gbm:Gbem_1088.
- Plastoquinol-1 + 2 Oxidized plastocyanin <=> Plastoquinone-1 + 2 H+ + 2 Reduced plastocyanin in the cytosol. Plastoquinol:oxidized-plastocyanin oxidoreductase (EC 1.10.9.1), encoded by gbm:Gbem_1088.
- 2 GTP <=> cdiGMP + 2 PPi + 2 H+ in the cytosol. Pled (EC 2.7.7.65), encoded by mev:Metev_1159 or spdr:G6053_08990 or tfr:BR63_17360 or gme:Gmet_0069 or dti:Desti_0042 or fil:BN1229_v1_0342.
- H2O + cdiGMP <=> 5'-Phosphoguanylyl(3'->5')guanosine + H+ in the cytosol. Phosphodiesterase (Misleading) (EC 3.1.4.52), encoded by sks:FCN78_13890 or mad:HP15_p187g91 or zdf:AN401_00140.
- Reducedferredoxin + CO2 + H+ + Succinyl-CoA <=> Oxidizedferredoxin + CoA + 2-Oxoglutarate in the cytosol. 2-oxoglutarate synthase (EC 1.2.7.3), encoded by hpo:HMPREF4655_21009 or heo:C694_03035 or hpye:HPOKI154_03025 or hca:HPPC18_02840.
- 2-Oxoglutarate + 3-Aminobutanoyl-CoA => L-Glutamate + Acetoacetyl-CoA in the cytosol. rxn43849_c (EC 2.6.1.111), no gene assigned.
- 0.05 L-Histidine + 0.5 L-Alanine + 0.25 L-Arginine + 0.5 L-Asparagine + 0.5 L-Aspartate + 0.05 L-Cysteine + 0.25 L-Glutamine + 0.5 L-Glutamate + 0.5 Glycine + 0.5 L-Isoleucine + 0.5 L-Leucine + 0.5 L-Lysine + 0.25 L-Methionine + 0.5 L-Phenylalanine + 0.25 L-Proline + 0.5 L-Serine + 0.5 L-Threonine + 0.05 L-Tryptophan + 0.25 L-Tyrosine + 0.5 L-Valine + H2O + 20 ATP => Protein biosynthesis + 20 ADP + 20 Phosphate in the cytosol. Protein biosynthesis, no gene assigned.
- 0.4 Protein biosynthesis + 0.15 RNA transcription + 0.05 DNA replication + 0.05 Lipid + 0.2 Cofactor Pool + 20 H2O + 20 ATP => Biomass + 20 ADP + 20 Phosphate in the cytosol. Biomass Reaction, no gene assigned.
- H2O + FAD + 2-Oxoglutarate => CO2 + Succinate + FADH2 in the cytosol. AKO, no gene assigned.
- Succinate => 2 H+ + Fumarate in the cytosol. Succinate dehydrogenase (ubiquinone) (EC 1.3.5.1), no gene assigned.
- 2 H+ + 2 Reducedferredoxin <=> H2 + 2 Oxidizedferredoxin in the cytosol. (FeFe)-hydrogenase (EC 1.12.7.2, 1.12.99.-), encoded by vai:BU251_04515 or atm:ANT_22050.
- Methanol + H2O2 => Formaldehyde + 2 H2O in the cytosol. Methanol Hydrogen Peroxide Oxidoreductase (EC 1.11.1.21, 1.11.1.6, 1.11.1.7), encoded by hpye:HPOKI154_02630 or hpye:HPOKI154_04460.
- Purine + Ribose 1-phosphate => Nebularine + Phosphate in the cytosol. Purine-Nucleoside:Phosphate Ribosyltransferase (EC 2.4.2.1), encoded by grl:LPB144_01320 or hpu:HPCU_05995.
- 4 Cytochrome c2+ + O2 + 4 H+ <=> 4 Cytochrome c3+ + 2 H2O in the cytosol. Cytochrome C Oxidase (EC 1.7.2.1, 1.9.3.1), encoded by gst:HW35_16095 or nga:Ngar_c25640 or pnp:IJ22_39460 or hhy:Halhy_4875.
- dTDPglucose <=> dTDP-galactose in the cytosol. dTDPglucose 4-epimerase (EC 5.1.3.2), encoded by hpye:HPOKI154_05440.
- N-Acetylmuramoyl-Ala + H2O <=> N-Acetyl-D-muramoate + L-Alanine in the cytosol. N-Acetylmuramoyl-Ala amidohydrolase (EC 3.5.1.28), encoded by hpye:HPOKI154_03930 or bmyc:DJ92_3771 or bcoh:BC6307_16085.
- NADP + 6-O-phosphonato-alpha-D-glucopyranose <=> NADPH + H+ + 6-phospho-D-glucono-1-5-lactone in the cytosol. Glucose 6-Phosphate Dehydrogenase (G6P-A) (EC 1.1.1.49), encoded by hpye:HPOKI154_05480.
- Base Q + tRNA guanine <=> tRNA queuine + Guanine in the cytosol. tRNA-guanine:queuine tRNA-ribosyltransferase (EC 2.4.2.29), encoded by hpye:HPOKI154_01530 or psf:PSE_3210.
- Lipoamide + H+ + 3-Methyl-2-oxobutanoate => S-(2-Methylpropionyl)-dihydrolipoamide + CO2 in the cytosol. 3-Methyl-2-Oxobutanoate:Lipoamide Oxidoreductase(Decarboxylating And Acceptor-2-Methylpropanoylating) (EC 1.2.4.4), encoded by vbs:EGM51_15505.
- 2-Oxo-3-methylvalerate + H+ + Lipoamide <=> S-(2-Methylbutanoyl)-dihydrolipoamide + CO2 in the cytosol. 2-oxoisovalerate dehydrogenase, putative / 3-methyl-2-oxobutanoate dehydrogenase, putative / branched-chain alpha-keto acid dehydrogenase E1 alpha subunit, putative (EC 1.2.4.4), encoded by vbs:EGM51_15505.
- Monocarboxylic acid amide + H2O <=> Carboxylic acid + NH3 in the cytosol. Monocarboxylic acid amide amidohydrolase (EC 3.5.1.4), encoded by vei:Veis_0353 or hpys:HPSA20_0327.
- Cobalt-precorrin 6B + 2 S-Adenosyl-L-methionine <=> Cobalt-precorrin 8 + CO2 + 2 S-Adenosyl-homocysteine + H+ in the cytosol. precorrin-6Y C5,15-methyltransferase (decarboxylating) (EC 2.1.1.132), encoded by pbq:C3V37_02295.
- H2S2O3 + O-Acetyl-L-serine + trdrd <=> Sulfite + Acetate + H+ + L-Cysteine + trdox in the cytosol. O3-Acetyl-L-serine acetate-lyase (adding hydrogen sulfide) (EC 2.5.1.47, 2.5.1.49), encoded by hpye:HPOKI154_00620.
- ATP + L-Tyrosine + L-Cysteine + 1-deoxy-D-xylulose5-phosphate => 4-Hydroxy-benzylalcohol + H2O + CO2 + PPi + AMP + L-Alanine + 2 H+ + 4-Methyl-5--2-phosphoethyl-thiazole in the cytosol. thiazole phosphate synthesis, no gene assigned.
- 4-Hydroxy-benzylalcohol + NAD => NADH + H+ + p-Hydroxybenzaldehyde in the cytosol. 4-hydroxy-benzyl-alcohol dehydrogenase, no gene assigned.
- Se-Methylselenocysteine + (5-L-Glutamyl)-peptide <=> 5-L-Glutamyl-Se-methylselenocysteine + Peptide in the cytosol. (5-L-Glutamyl)-Peptide:Se-Methylselenocysteine 5-Glutamyltransferase (EC 2.3.2.2), encoded by hpye:HPOKI154_05570.
- Leukotriene C4 + H2O <=> LTD4 + 2-Aminoglutaric acid in the cytosol. gamma-glutamyltranspeptidase family protein (EC 2.3.2.2), encoded by hpye:HPOKI154_05570.
- 2-Aminoglutaric acid + H+ + L-3-Cyanoalanine => gamma-Glutamyl-3-aminopropiononitrile + H2O + CO2 in the cytosol. Gamma Glutamyl Beta Aminopropiononitrile Amidohydrolase, encoded by hpye:HPOKI154_05570.
- Acyl-[acyl-carrier protein] + NADP <=> trans-2,3-Dehydroacyl-[acyl-carrier protein] + NADPH + H+ in the cytosol. 1.3.1.10-RXN (EC 1.3.1.104, 1.3.1.39), encoded by hpf:HPF30_1099.
- O2 + L-Malate => H2O2 + Oxaloacetate in the cytosol. Malate Oxidase (EC 1.1.3.3), encoded by hpye:HPOKI154_00510.
- tRNA with a 3' cytidine + CTP <=> tRNA with a 3' CC + PPi + H+ in the cytosol. CTP:tRNA cytidylyltransferase (EC 2.7.7.72), encoded by psor:RSJ16_14500.
- tRNA with a 3' CC + ATP <=> tRNA with a 3' CCA end + PPi + H+ in the cytosol. ATP:tRNA adenylyltransferase (EC 2.7.7.72), encoded by psor:RSJ16_14500.
- 4-Carboxy-4-hydroxy-2-oxoadipate <=> 4-Carboxy-2-oxo-3-hexenedioate + H2O in the cytosol. 4-Carboxy-4-hydroxy-2-oxoadipate hydro-lyase (EC 4.2.1.80), encoded by ebw:BWG_0239.
- Citrate <=> Isocitrate in the cytosol. Aconitate Hydratase, Glyoxysome (EC 4.2.1.3), encoded by hpye:HPOKI154_03965.
- H2O + ATP + Selenomethionine <=> Se-Adenosylselenomethionine + Phosphate + PPi + H+ in the cytosol. Atp:L-Selenomethione S-Adenosyltransferase (EC 2.5.1.6), encoded by hpye:HPOKI154_01060.
- Vitamin K + NADH + H+ <=> Reduced Vitamin K + NAD in the cytosol. NADH:(quinone-acceptor) oxidoreductase (EC 1.6.5.2), encoded by nfl:COO91_09406.
- AIR + H2O => 2 Formate + 4 H+ + 4-Amino-5-phosphomethyl-2-methylpyrimidine in the cytosol. 4-amino-2-methyl-5-phosphomethylpyrimidine synthetase, no gene assigned.
- Glycerol-3-phosphate + Myristoyl-ACP => 1-tetradecanoyl-sn-glycerol 3-phosphate + ACP in the cytosol. glycerol-3-phosphate acyltransferase (C14:0) (EC 2.3.1.15), no gene assigned.
- 1-tetradecanoyl-sn-glycerol 3-phosphate + H+ + Myristoyl-ACP => 1,2-ditetradecanoyl-sn-glycerol 3-phosphate + ACP in the cytosol. 1-tetradecanoyl-sn-glycerol 3-phosphate O-acyltransferase (n-C14:0) (EC 2.3.1.51), no gene assigned.
- 1,2-ditetradecanoyl-sn-glycerol 3-phosphate + H2O => 1,2-Diacyl-sn-glycerol ditetradecanoyl + Phosphate + H+ in the cytosol. Phosphatidate phosphatase (n-C14:0) (EC 3.1.3.4), no gene assigned.
- UDP-glucose + 1,2-Diacyl-sn-glycerol ditetradecanoyl => Monoglucosyl-1,2 dimyristoylglycerol + UDP in the cytosol. myristoyl-UDP-glucosyltransferase (monoglucosyl), no gene assigned.
- UDP-glucose + Monoglucosyl-1,2 dimyristoylglycerol => Diglucosyl-1,2 dimyristoylglycerol + UDP in the cytosol. myristoyl-UDP-glucosyltransferase (diglucosyl), no gene assigned.
- 0.005 Phosphatidylglycerophosphate ditetradecanoyl + 0.005 Phosphatidylglycerophosphate dihexadecanoyl + 0.005 Phosphatidylglycerol dioctadecanoyl + 0.005 Diglucosyl-1,2 dipalmitoylglycerol + 0.005 Diglucosyl-1,2 dimyristoylglycerol + 0.005 Monoglucosyl-1,2 dipalmitoylglycerol + 0.005 Monoglucosyl-1,2 dimyristoylglycerol => Lipid in the cytosol. Lipid composition, no gene assigned.
- CTP + 1,2-ditetradecanoyl-sn-glycerol 3-phosphate => CDP-1,2-ditetradecanoylglycerol + PPi + H+ in the cytosol. CDP-diacylglycerol synthetase (n-C14:0) (EC 2.7.7.41), no gene assigned.
- Glycerol-3-phosphate + CDP-1,2-ditetradecanoylglycerol => CMP + Phosphatidylglycerophosphate ditetradecanoyl in the cytosol. Phosphatidylglycerol synthase (n-C14:0) (EC 2.7.8.5), no gene assigned.
- ATP + NH3 + L-Aspartate => L-Asparagine + ADP + Phosphate + H+ in the cytosol. L-Aspartate:ammonia ligase (ADP-forming) (EC 6.3.1.4), no gene assigned.
- Ornithine + p-hydroxyphenylpyruvate => L-Tyrosine + L-Glutamate5-semialdehyde in the cytosol. Ornithine Ketoacid Aminotransferase (EC 2.6.1.13), no gene assigned.
- dATP + 0.5 dCTP + TTP + 0.5 dGTP + 4 ATP + H2O => DNA replication + 4 ADP + 4 Phosphate + PPi in the cytosol. DNA replication, no gene assigned.
- 0.5 CTP + 0.5 UTP + 2 ATP + 0.5 GTP + H2O => RNA transcription + 2 ADP + 2 Phosphate + PPi in the cytosol. RNA transcription, no gene assigned.
- 0.005 Mn2+ + 0.005 Na+ + 0.005 BIOT + 0.005 PAN + 0.005 Pyridoxol + 0.005 Folate + 0.005 Nicotinamide + 0.005 ABEE + 0.005 Riboflavin + 0.005 Thiamin + 0.005 Co2+ + 0.005 Mg + 0.005 Ca2+ + 0.005 Fe2+ + 0.005 K+ + 0.005 Cl- + 0.005 Acetyl-CoA + 0.0005 CoA + 0.0005 FAD + 0.005 NAD + 0.005 NADH + 0.005 NADP + 0.005 NADPH + 0.005 ATP + 0.005 ADP + 0.5 Phosphate + 0.005 PPi + 0.005 GTP + 0.005 GDP => Cofactor Pool in the cytosol. Cofactor Pool, no gene assigned.
- H+ + Glycerol-3-phosphate + Palmitoyl-CoA => CoA + 1-hexadecanoyl-sn-glycerol 3-phosphate in the cytosol. Glycerol-3-Phosphate: Acyl-Coa Acyltransferase (16:0) (EC 2.3.1.15), no gene assigned.
- 1-hexadecanoyl-sn-glycerol 3-phosphate + Palmitoyl-CoA => 1,2-dihexadecanoyl-sn-glycerol 3-phosphate + CoA in the cytosol. palmitoyl-1-acylglycerol-3-phosphate O-acyltransferase (EC 2.3.1.51), no gene assigned.
- H2O + 1,2-dihexadecanoyl-sn-glycerol 3-phosphate => 1,2-Diacyl-sn-glycerol dihexadecanoyl + Phosphate + H+ in the cytosol. Phosphatidate phosphatase (n-C16:0) (EC 3.1.3.4), no gene assigned.
- UDP-glucose + 1,2-Diacyl-sn-glycerol dihexadecanoyl => UDP + Monoglucosyl-1,2 dipalmitoylglycerol in the cytosol. palmitoyl-UDP-glucosyltransferase (monoglucosyl), no gene assigned.
- Monoglucosyl-1,2 dipalmitoylglycerol + UDP-glucose => Diglucosyl-1,2 dipalmitoylglycerol + UDP in the cytosol. palmitoyl-UDP-glucosyltransferase (diglucosyl), no gene assigned.
- CTP + 1,2-dihexadecanoyl-sn-glycerol 3-phosphate => PPi + H+ + CDP-1,2-dihexadecanoylglycerol in the cytosol. CDP-diacylglycerol synthetase (n-C16:0) (EC 2.7.7.41), no gene assigned.
- CDP-1,2-dihexadecanoylglycerol + Glycerol-3-phosphate => Phosphatidylglycerophosphate dihexadecanoyl + CMP in the cytosol. Phosphatidylglycerol synthase (n-C16:0) (EC 2.7.8.5), no gene assigned.
- Pyruvate + Ornithine => L-Alanine + L-Glutamate5-semialdehyde in the cytosol. Ornithine Ketoacid Aminotransferase (EC 2.6.1.13), no gene assigned.
- 3 H2O + NADP + H2S => NADPH + 5 H+ + Sulfite in the cytosol. Hydrogen Sulfide Nadp Oxidoreductase, no gene assigned.
- 16 NADPH + 15 H+ + Acetoacetyl-ACP + 7 Malonyl-acyl-carrierprotein- => 8 H2O + 16 NADP + 7 CO2 + 7 ACP + Octadecanoyl-ACP in the cytosol. Fatty Acid Biosynthesis (N-C18:0), no gene assigned.
- 1-octadecanoyl-sn-glycerol 3-phosphate + Octadecanoyl-ACP + 2 H+ => 1,2-dioctadecanoyl-sn-glycerol 3-phosphate + ACP in the cytosol. 1-octadecanoyl-sn-glycerol 3-phosphate O-acyltransferase (n-C18:0) (EC 2.3.1.51), no gene assigned.
- CTP + 1,2-dioctadecanoyl-sn-glycerol 3-phosphate => PPi + H+ + CDP-1,2-dioctadecanoylglycerol in the cytosol. CDP-diacylglycerol synthetase (n-C18:0) (EC 2.7.7.41), no gene assigned.
- CDP-1,2-dioctadecanoylglycerol + Glycerol-3-phosphate => Phosphatidylglycerophosphate dioctadecanoyl + CMP in the cytosol. Phosphatidylglycerol synthase (n-C18:0) (EC 2.7.8.5), no gene assigned.
- H2O + Phosphatidylglycerophosphate dioctadecanoyl => Phosphatidylglycerol dioctadecanoyl + Phosphate + H+ in the cytosol. phosphatidylglycerol phosphate phosphatase (n-C18:0) (EC 3.1.3.27), no gene assigned.
- H+ + Glycerol-3-phosphate + Octadecanoyl-ACP => ACP + 1-octadecanoyl-sn-glycerol 3-phosphate in the cytosol. glycerol-3-phosphate acyltransferase (C18:0) (EC 2.3.1.15), no gene assigned.
- Carboxybiotin-carboxyl-carrier protein + Acetyl-CoA <=> Holo-[carboxylase] + Malonyl-CoA in the cytosol. Acetyl-Coa Carboxylase (Biotin-Dependent) (EC 6.4.1.2), encoded by hpo:HMPREF4655_21183 or hpye:HPOKI154_02860.
- 14 NADPH + Acetyl-CoA + 20 H+ + 7 Malonyl-CoA => 6 H2O + 14 NADP + 8 CoA + 7 CO2 + Palmitate in the cytosol. B-Ketoacyl Synthetase (Palmitate, N-C16:0), no gene assigned.
- ATP + H2CO3 + Holo-[carboxylase] <=> ADP + Phosphate + H+ + Carboxybiotin-carboxyl-carrier protein in the cytosol. biotin carboxylase (EC 6.3.4.14), encoded by hpyd:HPOKI128_05105.
- 3 H2O + 3 NADPH + Selenide => 3 NADP + 10 H+ + Selenite in the cytosol. Hydrogen selenide:NADP+ oxidoreductase (EC 1.8.1.2), no gene assigned.
- 7 H+ + Selenite + 6 Reducedferredoxin => 3 H2O + Selenide + 6 Oxidizedferredoxin in the cytosol. Hydrogen-sulfide:ferredoxin oxidoreductase (EC 1.8.7.1), no gene assigned.